D-Arginine and D-ornithine metabolism in Nocardia brasiliensis
Subsystem of 37326.9 (emmamglass/ProbioticsAndWomensHealth), a genome-scale metabolic model of Nocardia brasiliensis. It holds 4 reactions and 4 genes.
The model file names no subsystems; reactions are grouped by the subsystem or pathway that their identifiers have in BiGG, VMH, KEGG or MetaCyc, so a group may be only a fragment of its pathway.
The model names genes by KEGG entries, such as nbr:O3I_017485. These are probably homologs, not this organism's own genes.

1. D-Threo-2,4-Diaminopentanoate:Nadp+ Oxidoreductase(Deaminating), EC 1.4.1.12
   2,4-Diaminopentanoate + H2O + NADP <=> 2-Amino-4-oxopentanoate + NADPH + NH3 + H+  (cytosol)
   Genes: nbr:O3I_017485 or mdu:MDUV_00200 or nbr:O3I_025645

2. D-threo-2,4-diaminopentanoate:NAD+ oxidoreductase (deaminating), EC 1.4.1.12
   H2O + NAD + 2,4-Diaminopentanoate <=> NADH + NH3 + H+ + 2-Amino-4-oxopentanoate  (cytosol)
   Genes: nbr:O3I_017485 or mdu:MDUV_00200 or nbr:O3I_025645

3. D-Arginine:oxygen oxidoreductase (deaminating), EC 1.4.3.3
   D-Arginine + H2O + O2 => 2-Oxo-5-guanidinopentanoate + NH3 + H2O2  (cytosol)
   Genes: nbr:O3I_030390

4. D-Ornithine:oxygen oxidoreductase (deaminating), EC 1.4.3.3
   D-Ornithine + H2O + O2 => 2-Oxo-5-aminovalerate + NH3 + H2O2  (cytosol)
   Genes: nbr:O3I_030390

Genes: nbr:O3I_017485, mdu:MDUV_00200, nbr:O3I_025645, nbr:O3I_030390